Seed224308_1_SEED_model: B. subtilis (wbryant/incognito): Valine, leucine and isoleucine degradation
Organism: an organism or community that the file does not name
21 reactions and 17 genes.
The model file names no subsystems; reactions are grouped by the subsystem or pathway that their identifiers have in BiGG, VMH, KEGG or MetaCyc, so a group may be only a fragment of its pathway.

1. 2-methylpropanoyl-CoA_enzyme-dihydrolipoyllysine, EC 2.3.1.168
   Dihydrolipoamide + Isobutyryl-CoA ⇌ CoA + S-(2-Methylpropionyl)-dihydrolipoamide  (cytosol)
   Genes: Bsu2401

2. rxn07431, EC 1.2.4.4
   2-Methyl-1-hydroxypropyl-TPP + Lipoamide ⇌ S-(2-Methylpropionyl)-dihydrolipoamide + TPP  (cytosol)
   Genes: Bsu2402 and Bsu2403

3. rxn07433, EC 1.2.4.4
   3-Methyl-1-hydroxybutyl-TPP + Lipoamide ⇌ S-(3-Methylbutanoyl)-dihydrolipoamide-E + TPP  (cytosol)
   Genes: Bsu2402 and Bsu2403

4. rxn07432, EC 1.2.4.4
   H+ + 4MOP + TPP → 3-Methyl-1-hydroxybutyl-TPP + CO2  (cytosol)
   Genes: Bsu2402 and Bsu2403

5. rxn07434, EC 1.2.4.4
   3MOP + H+ + TPP → CO2 + 2-Methyl-1-hydroxybutyl-TPP  (cytosol)
   Genes: Bsu2402 and Bsu2403

6. rxn07435, EC 1.2.4.4
   Lipoamide + 2-Methyl-1-hydroxybutyl-TPP ⇌ S-(2-Methylbutanoyl)-dihydrolipoamide-E + TPP  (cytosol)
   Genes: Bsu2402 and Bsu2403

7. rxn07430, EC 1.2.4.4
   H+ + 3-Methyl-2-oxobutanoate + TPP → 2-Methyl-1-hydroxypropyl-TPP + CO2  (cytosol)
   Genes: Bsu2402 and Bsu2403

8. S-2-methylbutanoyl-CoA_enzyme-dihydrolipoyllysine, EC 2.3.1.168
   Dihydrolipoamide + 2-Methylbutyryl-CoA ⇌ CoA + S-(2-Methylbutanoyl)-dihydrolipoamide-E  (cytosol)
   Genes: Bsu2401

9. 3-methylbutanoyl-CoA_enzyme-dihydrolipoyllysine, EC 2.3.1.168
   Isovaleryl-CoA + Dihydrolipoamide ⇌ S-(3-Methylbutanoyl)-dihydrolipoamide-E + CoA  (cytosol)
   Genes: Bsu2401

10. (2S,3S)-3-Hydroxy-2-methylbutanoyl-CoA hydro-liase, EC 4.2.1.17
   2-methyl-3-hydroxy-butyryl-CoA ⇌ H2O + Tiglyl-CoA  (cytosol)
   Genes: Bsu1716 or Bsu2850 or Bsu3280

11. L-Valine:2-oxoglutarate aminotransferase, EC 2.6.1.6
   2-Oxoglutarate + L-Valine ⇌ 3-Methyl-2-oxobutanoate + L-Glutamate  (cytosol)
   Genes: Bsu0240 or Bsu3851

12. L-Leucine:2-oxoglutarate aminotransferase, EC 2.6.1.6
   2-Oxoglutarate + L-Leucine ⇌ 4MOP + L-Glutamate  (cytosol)
   Genes: Bsu0240 or Bsu3851

13. L-Isoleucine:2-oxoglutarate aminotransferase, EC 2.6.1.42
   2-Oxoglutarate + L-Isoleucine ⇌ 3MOP + L-Glutamate  (cytosol)
   Genes: Bsu0240 or Bsu3851

14. L-leucine:NAD+ oxidoreductase(deaminating), EC 1.4.1.9
   H2O + NAD + L-Leucine ⇌ H+ + NH3 + NADH + 4MOP  (cytosol)
   Genes: Bsu2406

15. L-Valine:NAD+ oxidoreductase(deaminating), EC 1.4.1.9
   H2O + NAD + L-Valine ⇌ H+ + 3-Methyl-2-oxobutanoate + NH3 + NADH  (cytosol)
   Genes: Bsu2406

16. Propanoyl-CoA:acetyl-CoA C-acyltransferase, EC 2.3.1.16
   Propionyl-CoA + Acetyl-CoA ⇌ 2-Methylacetoacetyl-CoA + CoA  (cytosol)
   Genes: Bsu1035 or Bsu2415 or Bsu3279

17. (2S,3S)-3-hydroxy-2-methylbutanoyl-CoA:NAD+ oxidoreductase, EC 1.1.1.35
   2-methyl-3-hydroxy-butyryl-CoA + NAD ⇌ H+ + 2-Methylacetoacetyl-CoA + NADH  (cytosol)
   Genes: Bsu2414 or Bsu3280

18. 3-Methylbutanoyl-CoA:(acceptor) 2,3-oxidoreductase, EC 1.3.99.3
   Isovaleryl-CoA + FAD ⇌ Dimethylacryloyl-CoA + FADH2  (cytosol)
   Genes: Bsu1826

19. 3-Methylcrotonoyl-CoA:carbon-dioxide ligase (ADP-forming), EC 6.4.1.4
   ATP + Dimethylacryloyl-CoA + H2CO3 ⇌ H+ + 3-Methylglutaconyl-CoA + Phosphate + ADP  (cytosol)
   Genes: Bsu1821 and Bsu1824

20. (S)-3-Hydroxy-3-methylglutaryl-CoA hydro-lyase, EC 4.2.1.18
   HMG-CoA ⇌ 3-Methylglutaconyl-CoA + H2O  (cytosol)
   Genes: Bsu1822

21. (S)-3-Hydroxyisobutyryl-CoA hydro-lyase, EC 4.2.1.17
   Methacrylyl-CoA + H2O ⇌ (S)-3-Hydroxyisobutyryl-CoA  (cytosol)
   Genes: Bsu1716 or Bsu2850

Genes: Bsu2401, Bsu2402, Bsu2403, Bsu1716, Bsu2850, Bsu3280, Bsu1821, Bsu1824, Bsu0240, Bsu3851, Bsu2406, Bsu1035, Bsu2415, Bsu3279, Bsu1826, Bsu2414, Bsu1822